Organism: Pseudomonas alcaliphila 34
Category: Metabolite Pathway / Metabolic
Propagated by homology from SMP0000834

Description:
This pathway shows the biosynthesis of methionine, which is an energy-costly process. Lysine biosynthesis produces L-Aspartate-semialdehyde, which later on is catalyzed to L-homoserine by bifunctional aspartokinase (also named homoserine dehydrogenase) 1 and 2. Homoserine is then activated by O-succinylation to form O-succinyl-L-homoserine via homoserine O-succinyltransferase (metA). Combining with L-cysteine, O-succinyl-L-homoserine form L-cystathionine and succinic acid by cystathionine gamma-synthase (metB). Cleavage of L-cystathionine by cystathionine beta-lyase (metC) or Protein MalY(as ) generates two small molecules: homocysteine and 2-aminoprop-2-enoate. Methionine synthase(MetH) or 5-methyltetrahydropteroyltriglutamate--homocysteine methyltransferase(MetE) will catalyzehomocysteine to form the final product: methionine. In E.coli, MetH can only function with existence of cobalamin (Vitamin B12), which can be available in the guy; without cobalamin, MetE will not be repressed so that it will catalyze the methionine. Methionine can be transported out of cell (into periplasmic space) by leucine efflux transporter.

Pathway: Methionine Biosynthesis (SMP0644455)